BOFsensitivity_Yl (jdtibochab/sensitivityAnalysis): Sphingolipid metabolism
Organism: an organism or community that the file does not name
10 reactions and 9 genes.

- H+ + Palmitoyl-CoA (n-C16:0CoA) + L-Serine => 3-Dehydrosphinganine + CO2 + CoA in the cytosol. serine C-palmitoyltransferase (EC 2.3.1.50), encoded by maker_Scaffold_649-snap-gene-0.62.
- 3-Dehydrosphinganine + H+ + NADPH => NADP+ + Sphinganine in the cytosol. 3-dehydrosphinganine reductase (EC 1.1.1.102), encoded by genemark_Scaffold_100-abinit-gene-0.8.
- H+ + NADPH + O2 + Sphinganine => H2O + NADP+ + Phytosphingosine in the cytosol. sphinganine oxygen oxidoreductase (NADPH, 4-hydroxylating) (EC 1.14.13.169), encoded by maker_Scaffold_76-augustus-gene-0.253.
- FAD + Sphinganine <=> FADH2 + Sphingosine in the cytosol. sphinganine oxidoreductase (EC 1.3.99.-), encoded by augustus_masked_Scaffold_255-abinit-gene-0.9.
- ATP + Sphingosine => ADP + H+ + Sphingosine 1-phosphate in the cytosol. sphingosine kinase, encoded by (snap_masked_Scaffold_394-abinit-gene-0.35) or (snap_masked_Scaffold_394-abinit-gene-0.18).
- H2O + Sphingosine 1-phosphate => Phosphate + Sphingosine in the cytosol. sphingosine 1-phosphate phosphatase (EC 3.1.3.4), encoded by (maker_Scaffold_1521-augustus-gene-0.24) or (maker_Scaffold_1571-augustus-gene-0.57).
- Sphingosine 1-phosphate => Ethanolamine phosphate + Hexadecenal in the cytosol. sphingosine 1-phosphate aldolase, encoded by genemark_Scaffold_846-abinit-gene-0.38.
- ATP + Sphinganine => ADP + H+ + Sphinganine 1-phosphate in the cytosol. sphinganine kinase (EC 2.7.1.91), encoded by (snap_masked_Scaffold_394-abinit-gene-0.35) or (snap_masked_Scaffold_394-abinit-gene-0.18).
- H2O + Sphinganine 1-phosphate => Phosphate + Sphinganine in the cytosol. sphinganine 1-phosphate phosphatase (EC 3.1.3, 3.1.3.-, 3.1.3.4), encoded by (maker_Scaffold_1521-augustus-gene-0.24) or (maker_Scaffold_1571-augustus-gene-0.57).
- Sphinganine 1-phosphate => Ethanolamine phosphate + Hexadecanal in the cytosol. sphinganine 1-phosphate aldolase, encoded by genemark_Scaffold_846-abinit-gene-0.38.